Staphylococcus aureus infection - Staphylococcus aureus subsp. aureus USA300_FPR3757 (CA-MRSA)
KEGG pathway saa05150
Organism: Staphylococcus aureus subsp. aureus USA300_FPR3757 (CA-MRSA) (Prokaryotes > Bacteria > Bacilli > Staphylococcus)
The steps and any description are KEGG's general ones. This genome's genes are matched to them by orthology.
Class: Human Diseases > Infectious disease: bacterial

## Genes
clfB (SAUSA300_2565): clumping factor B [K14192]
SAUSA300_1029: iron transport associated domain protein [K14193]
sdrD (SAUSA300_0547): sdrD protein [K14194]
sdrC (SAUSA300_0546): sdrC protein [K14194]
sdrE (SAUSA300_0548): sdrE protein [K14194]
SAUSA300_2436: putative cell wall surface anchor family protein [K14195]
SAUSA300_2435: cell wall surface anchor family protein [K14195]
SAUSA300_0113: immunoglobulin G binding protein A precursor [K14196]
sbi (SAUSA300_2364): IgG-binding protein SBI [K14197]
sak (SAUSA300_1922): staphylokinase precursor [K14198]
SAUSA300_0223: conserved hypothetical protein [K14199]
SAUSA300_1056: conserved hypothetical protein [K14199]
SAUSA300_1919: conserved hypothetical protein [K14199]
efb (SAUSA300_1055): fibrinogen-binding protein [K14200]
clfA (SAUSA300_0772): clumping factor A [K14201]
SAUSA300_0401: exotoxin [K23586]
chs (SAUSA300_1920): chemotaxis-inhibiting protein CHIPS [K14202]
SAUSA300_1053: conserved hypothetical protein [K14203]
SAUSA300_0399: exotoxin [K23587]
SAUSA300_0407: exotoxin [K23587]
SAUSA300_0400: exotoxin [K23587]
SAUSA300_0883: putative surface protein [K14204]
SAUSA300_0647: ABC transporter, ATP-binding protein [K19079]
SAUSA300_0648: ABC transporter, permease protein [K19080]
dltA (SAUSA300_0835): D-alanine-activating enzyme/D-alanine-D-alanyl, dltA protein [K03367; EC 6.1.1.13]
dltB (SAUSA300_0836): dltB protein [K03739]
dltC (SAUSA300_0837): D-alanine-activating enzyme/D-alanine-D-alanyl, dltC protein [K14188; EC 6.1.1.13]
dltD (SAUSA300_0838): D-alanine-activating enzyme/D-alanine-D-alanyl, dltD protein [K03740]
fmtC (SAUSA300_1255): oxacillin resistance-related FmtC protein [K14205; EC 2.3.2.3]
aur (SAUSA300_2572): zinc metalloproteinase aureolysin [K01401; EC 3.4.24.29]
lukF-PV (SAUSA300_1381): Panton-Valentine leukocidin, LukF-PV [K11038]
lukS-PV (SAUSA300_1382): Panton-Valentine leukocidin, LukS-PV [K11038]
lukD (SAUSA300_1768): leukotoxin LukD [K11038]
lukE (SAUSA300_1769): leukotoxin LukE [K11038]
SAUSA300_1974: Leukocidin/Hemolysin toxin family protein [K11038]
SAUSA300_1975: Aerolysin/Leukocidin family protein [K11038]
hlgA (SAUSA300_2365): gamma-hemolysin component A [K11038]
hlgC (SAUSA300_2366): gamma-hemolysin component C [K11038]
hlgB (SAUSA300_2367): gamma-hemolysin component B [K11038]
sek (SAUSA300_0800): staphylococcal enterotoxin K [K11040]
seq (SAUSA300_0801): staphylococcal enterotoxin Q [K11040]
SAUSA300_1559: putative enterotoxin type A [K11040]
SAUSA300_1065: exfoliative toxin A [K11041]
